phaeogem Ectocarpus sp2 MALE: L-arginine degradation I (arginase pathway)
Organism: Ectocarpus
3 reactions and 5 genes.

1. L-Arginine amidinohydrolase
   H2O + L-arginine <-> urea + L-ornithine  (cytosol)
   Genes: (Ecto_sp2_M_contig264_7312_1) or (Ecto_sp2_M_contig162_3948_1)

2. Ornithine--oxo-glutarate aminotransferase
   L-ornithine + 2-oxoglutarate <-> L-glutamate + L-glutamate-5-semialdehyde  (cytosol)
   Genes: Ecto_sp2_M_contig4663_10886_1

3. L-Glutamate 5-semialdehyde:NAD+ oxidoreductase
   L-glutamate-5-semialdehyde + H2O + NAD+ -> L-glutamate + NADH + 2 H+  (cytosol)
   Genes: (Ecto_sp2_M_contig2734_7520_1) or (Ecto_sp2_M_contig9179_16119_1)

Genes: Ecto_sp2_M_contig264_7312_1, Ecto_sp2_M_contig162_3948_1, Ecto_sp2_M_contig4663_10886_1, Ecto_sp2_M_contig2734_7520_1, Ecto_sp2_M_contig9179_16119_1